Alcanivorax-pacificus (paromita98/RECONSTRUCTION-OF-GENOME-SCALE-METABOLIC-MODEL): oleate biosynthesis II (animals and fungi)
Organism: Isoalcanivorax pacificus
15 reactions and 4 genes.

1. Palmitoyl-CoA hydrolase, EC 3.1.2.2
   H2O + Palmitoyl-CoA -> H+ + CoA + Palmitate  (cytosol)

2. MGDG specific palmitate delta-7 desaturase  [SP:A8J015_CHLRE], EC 1.14.19.1
   2 H+ + O2 + strcoa + 2 Ferrocytochrome b5 -> 2 H2O + Oleoyl-CoA + 2 Ferricytochrome b5  (cytosol)
   Genes: NZ_CP004387_1_105465_104290 or NZ_CP004387_1_1204639_1205775 or NZ_CP004387_1_2976491_2975436 or NZ_CP004387_1_3546976_3545939

3. Oleoyl-CoA hydrolase, EC 3.1.2.2
   H2O + Oleoyl-CoA -> H+ + CoA + Oleate  (cytosol)

4. decanoyl-CoA hydrolase, EC 3.1.2.2
   H2O + Decanoyl-CoA -> H+ + CoA + Decanoate  (cytosol)

5. lauroyl-CoA hydrolase, EC 3.1.2.2
   H2O + Lauroyl-CoA -> H+ + CoA + ddca  (cytosol)

6. myristoyl-CoA hydrolase, EC 3.1.2.2
   H2O + Myristoyl-CoA -> H+ + CoA + Myristic acid  (cytosol)

7. Stearoyl-CoA hydrolase, EC 3.1.2.2
   H2O + strcoa -> H+ + CoA + ocdca  (cytosol)

8. Icosanoyl-CoA hydrolase, EC 3.1.2.2
   H2O + Icosanoyl-CoA -> 2 H+ + CoA + Arachidic acid  (cytosol)

9. Linoleoyl-CoA hydrolase, EC 3.1.2.2
   H2O + Linoleoyl-CoA -> 2 H+ + CoA + Linoleate  (cytosol)

10. rxn11713, EC 3.1.2.2
   H2O + alpha-Linolenoyl-CoA -> 2 H+ + CoA + Linolenate  (cytosol)

11. rxn11714, EC 3.1.2.2
   H2O + (5Z,8Z,11Z,14Z,17Z)-Icosapentaenoyl-CoA -> 2 H+ + CoA + Eicosapentaenoic acid  (cytosol)

12. rxn11715, EC 3.1.2.2
   H2O + (4Z,7Z,10Z,13Z,16Z,19Z)-Docosahexaenoyl-CoA -> 2 H+ + CoA + Docosahexaenoic acid  (cytosol)

13. rxn11716, EC 3.1.2.2
   H2O + gamma-Linolenoyl-CoA -> 2 H+ + CoA + Gamolenic acid  (cytosol)

14. rxn11717, EC 3.1.2.2
   H2O + 8,11,14-Icosatrienoyl-CoA -> 2 H+ + CoA + 8,11,14-Icosatrienoate  (cytosol)

15. rxn11718, EC 3.1.2.2
   H2O + Arachidonyl-CoA -> 2 H+ + CoA + Arachidonate  (cytosol)

Genes: NZ_CP004387_1_105465_104290, NZ_CP004387_1_1204639_1205775, NZ_CP004387_1_2976491_2975436, NZ_CP004387_1_3546976_3545939